Pathway: Biosynthesis of cofactors - Apilactobacillus kunkeei
KEGG pathway lku01240
Organism: Apilactobacillus kunkeei (Prokaryotes > Bacteria > Bacilli > Apilactobacillus)
Projected from a reference pathway through KEGG orthologs, so not all of it need apply to this organism.
Class: Pathway map

[Coenzyme A biosynthesis, pantothenate => CoA (module M00120, complete in this genome)]
Step 1: Pantothenate => D-4'-Phosphopantothenate. ATP + Pantothenate <=> ADP + D-4'-Phosphopantothenate (R03018, EC 2.7.1.33). Catalysed by type I pantothenate kinase: APS55_04645.
Step 2: D-4'-Phosphopantothenate => (R)-4'-Phosphopantothenoyl-L-cysteine. CTP + D-4'-Phosphopantothenate + L-Cysteine <=> CMP + Diphosphate + (R)-4'-Phosphopantothenoyl-L-cysteine (R04231, EC 6.3.2.5). Catalysed by phosphopantothenoylcysteine decarboxylase / phosphopantothenate---cysteine ligase: APS55_06490.
Step 3: (R)-4'-Phosphopantothenoyl-L-cysteine => Pantetheine 4'-phosphate. (R)-4'-Phosphopantothenoyl-L-cysteine <=> Pantetheine 4'-phosphate + CO2 (R03269, EC 4.1.1.36). Catalysed by phosphopantothenoylcysteine decarboxylase / phosphopantothenate---cysteine ligase: APS55_06490.
Step 4: Pantetheine 4'-phosphate => Dephospho-CoA. ATP + Pantetheine 4'-phosphate <=> Diphosphate + Dephospho-CoA (R03035, EC 2.7.7.3). Catalysed by pantetheine-phosphate adenylyltransferase: coaD (APS55_05675).
Step 5: Dephospho-CoA => CoA. ATP + Dephospho-CoA <=> ADP + CoA (R00130, EC 2.7.1.24). Catalysed by dephospho-CoA kinase: APS55_06955.

[C1-unit interconversion, prokaryotes (module M00140, complete in this genome)]
Step 1: Tetrahydrofolate => 5,10-Methylenetetrahydrofolate. 5,10-Methylenetetrahydrofolate + Glycine + H2O <=> Tetrahydrofolate + L-Serine (R00945, EC 2.1.2.1). Catalysed by glycine hydroxymethyltransferase: glyA (APS55_00105), glyA (APS55_01960).
Step 2: 5,10-Methylenetetrahydrofolate <=> 5,10-Methenyltetrahydrofolate. 5,10-Methylenetetrahydrofolate + NADP+ <=> 5,10-Methenyltetrahydrofolate + NADPH (R01220, EC 1.5.1.5). Catalysed by methylenetetrahydrofolate dehydrogenase (NADP+) / methenyltetrahydrofolate cyclohydrolase: APS55_06450.
Step 3: 5,10-Methenyltetrahydrofolate <=> 10-Formyltetrahydrofolate. 5,10-Methenyltetrahydrofolate + H2O <=> 10-Formyltetrahydrofolate + H+ (R01655, EC 3.5.4.9). Catalysed by methylenetetrahydrofolate dehydrogenase (NADP+) / methenyltetrahydrofolate cyclohydrolase: APS55_06450.
Step 4: 10-Formyltetrahydrofolate => Tetrahydrofolate. Tetrahydrofolate + Formate + ATP <=> ADP + Orthophosphate + 10-Formyltetrahydrofolate (R00943, EC 6.3.4.3). Catalysed by formate--tetrahydrofolate ligase: APS55_06740.

[Pimeloyl-ACP biosynthesis, BioC-BioH pathway, malonyl-ACP => pimeloyl-ACP (module M00572, partly present)]
Step 1: Malonyl-[acyl-carrier protein] => Malonyl-[acp] methyl ester. Reaction R09543. No gene is listed for this step.
Step 2: Malonyl-[acp] methyl ester => 3-Ketoglutaryl-[acp] methyl ester. Malonyl-[acp] methyl ester + Malonyl-[acyl-carrier protein] <=> 3-Ketoglutaryl-[acp] methyl ester + CO2 + Acyl-carrier protein (R10115, EC 2.3.1.179). Catalysed by 3-oxoacyl-[acyl-carrier-protein] synthase II: APS55_04055.
Step 3: 3-Ketoglutaryl-[acp] methyl ester => 3-Hydroxyglutaryl-[acp] methyl ester. 3-Ketoglutaryl-[acp] methyl ester + NADPH + H+ <=> 3-Hydroxyglutaryl-[acp] methyl ester + NADP+ (R10116, EC 1.1.1.100). Catalysed by 3-oxoacyl-[acyl-carrier protein] reductase: APS55_04010.
Step 4: 3-Hydroxyglutaryl-[acp] methyl ester => Enoylglutaryl-[acp] methyl ester. 3-Hydroxyglutaryl-[acp] methyl ester <=> Enoylglutaryl-[acp] methyl ester + H2O (R10117, EC 4.2.1.59). Catalysed by 3-hydroxyacyl-[acyl-carrier-protein] dehydratase: APS55_04020, APS55_04050.
Step 5: Enoylglutaryl-[acp] methyl ester => Glutaryl-[acp] methyl ester. Enoylglutaryl-[acp] methyl ester + NADPH + H+ <=> Glutaryl-[acp] methyl ester + NADP+ (R10118, EC 1.3.1.10). Catalysed by enoyl-[acyl-carrier protein] reductase I: APS55_04040.
Step 6: Glutaryl-[acp] methyl ester => 3-Ketopimeloyl-[acp] methyl ester. Glutaryl-[acp] methyl ester + Malonyl-[acyl-carrier protein] <=> 3-Ketopimeloyl-[acp] methyl ester + CO2 + Acyl-carrier protein (R10119, EC 2.3.1.179). Catalysed by 3-oxoacyl-[acyl-carrier-protein] synthase II: APS55_04055.
Step 7: 3-Ketopimeloyl-[acp] methyl ester => 3-Hydroxypimeloyl-[acp] methyl ester. 3-Ketopimeloyl-[acp] methyl ester + NADPH + H+ <=> 3-Hydroxypimeloyl-[acp] methyl ester + NADP+ (R10120, EC 1.1.1.100). Catalysed by 3-oxoacyl-[acyl-carrier protein] reductase: APS55_04010.
Step 8: 3-Hydroxypimeloyl-[acp] methyl ester => Enoylpimeloyl-[acp] methyl ester. 3-Hydroxypimeloyl-[acp] methyl ester <=> Enoylpimeloyl-[acp] methyl ester + H2O (R10121, EC 4.2.1.59). Catalysed by 3-hydroxyacyl-[acyl-carrier-protein] dehydratase: APS55_04020, APS55_04050.
Step 9: Enoylpimeloyl-[acp] methyl ester => Pimeloyl-[acyl-carrier protein] methyl ester. Enoylpimeloyl-[acp] methyl ester + NADPH + H+ <=> Pimeloyl-[acyl-carrier protein] methyl ester + NADP+ (R10122, EC 1.3.1.10). Catalysed by enoyl-[acyl-carrier protein] reductase I: APS55_04040.
Step 10: Pimeloyl-[acyl-carrier protein] methyl ester => Pimeloyl-[acyl-carrier protein]. Reaction R09725. No gene is listed for this step.

[De novo pyrimidine biosynthesis, glutamine (+ PRPP) => UMP (module M00051, partly present)]
Step 1: L-Glutamine => Carbamoyl phosphate. 2 ATP + L-Glutamine + HCO3- + H2O <=> 2 ADP + Orthophosphate + L-Glutamate + Carbamoyl phosphate (R00575, EC 6.3.5.5). Catalysed by carbamoyl-phosphate synthase large subunit: APS55_01760, APS55_02370, APS55_06765; carbamoyl-phosphate synthase small subunit: APS55_01765, APS55_02365, APS55_06760.
Step 2: Carbamoyl phosphate => N-Carbamoyl-L-aspartate. Carbamoyl phosphate + L-Aspartate <=> Orthophosphate + N-Carbamoyl-L-aspartate (R01397, EC 2.1.3.2). Catalysed by aspartate carbamoyltransferase catalytic subunit: APS55_01775.
Step 3: N-Carbamoyl-L-aspartate => (S)-Dihydroorotate. (S)-Dihydroorotate + H2O <=> N-Carbamoyl-L-aspartate (R01993, EC 3.5.2.3). Catalysed by dihydroorotase: APS55_01770.
Step 4: (S)-Dihydroorotate => Orotate. (S)-Dihydroorotate + Fumarate <=> Orotate + Succinate (R01867, EC 1.3.98.1). Catalysed by dihydroorotate dehydrogenase (fumarate): APS55_01755.
Step 5: Orotate + 5-Phospho-alpha-D-ribose 1-diphosphate => Orotidine 5'-phosphate. Orotidine 5'-phosphate + Diphosphate <=> Orotate + 5-Phospho-alpha-D-ribose 1-diphosphate (R01870, EC 2.4.2.10). Catalysed by orotate phosphoribosyltransferase: APS55_02910.
Step 6: Orotidine 5'-phosphate => UMP. Orotidine 5'-phosphate <=> UMP + CO2 (R00965, EC 4.1.1.23). Catalysed by orotidine-5'-phosphate decarboxylase: APS55_02915.

[Adenine ribonucleotide biosynthesis, IMP => ADP,ATP (module M00049, partly present)]
Step 1: IMP => N6-(1,2-Dicarboxyethyl)-AMP. GTP + IMP + L-Aspartate <=> GDP + Orthophosphate + N6-(1,2-Dicarboxyethyl)-AMP (R01135, EC 6.3.4.4). Catalysed by adenylosuccinate synthase: APS55_01740.
Step 2: N6-(1,2-Dicarboxyethyl)-AMP => AMP. N6-(1,2-Dicarboxyethyl)-AMP <=> Fumarate + AMP (R01083, EC 4.3.2.2). Catalysed by adenylosuccinate lyase: APS55_01735.
Step 3: AMP => ADP. ATP + AMP <=> 2 ADP (R00127, EC 2.7.4.3). Catalysed by adenylate kinase: APS55_04970.
Step 4: ADP => ATP. Reaction R00331. No gene is listed for this step.

[Pyrimidine ribonucleotide biosynthesis, UMP => UDP/UTP,CDP/CTP (module M00052, partly present)]
Step 1: UMP <=> UDP. ATP + UMP <=> ADP + UDP (R00158, EC 2.7.4.22). Catalysed by uridylate kinase: pyrH (APS55_05845).
Step 2: UDP <=> UTP. Reaction R00156. No gene is listed for this step.
Step 3: UTP => CTP. ATP + UTP + Ammonia <=> ADP + Orthophosphate + CTP (R00571, EC 6.3.4.2). Catalysed by CTP synthase: APS55_01295. Alternatively: ATP + UTP + L-Glutamine + H2O <=> ADP + Orthophosphate + CTP + L-Glutamate (R00573, EC 6.3.4.2). Catalysed by CTP synthase: APS55_01295.
Step 4: CTP <=> CDP. Reaction R00570. No gene is listed for this step.

[Further reactions]
  L-Glutamate => L-Glutamyl-tRNA(Glu). tRNA(Glu) + L-Glutamate + ATP <=> L-Glutamyl-tRNA(Glu) + Diphosphate + AMP (R05578, EC 6.1.1.24). Catalysed by nondiscriminating glutamyl-tRNA synthetase: APS55_01030.
  5-Amino-6-(5'-phospho-D-ribitylamino)uracil => 5-Amino-6-(1-D-ribitylamino)uracil. 5-Amino-6-(5'-phospho-D-ribitylamino)uracil + H2O <=> 5-Amino-6-(1-D-ribitylamino)uracil + Orthophosphate (R07280, EC 3.1.3.104). Catalysed by 5-amino-6-(5-phospho-D-ribitylamino)uracil phosphatase: APS55_06645.
  Riboflavin => FMN. ATP + Riboflavin <=> ADP + FMN (R00549, EC 2.7.1.26). Catalysed by riboflavin kinase / FMN adenylyltransferase: APS55_05920.
  FMN => FAD. ATP + FMN <=> Diphosphate + FAD (R00161, EC 2.7.7.2). Catalysed by riboflavin kinase / FMN adenylyltransferase: APS55_05920.
  Adenylyl-[sulfur-carrier protein] => Thiocarboxy-[sulfur-carrier protein]. [Enzyme]-S-sulfanylcysteine + Adenylyl-[sulfur-carrier protein] + Reduced acceptor <=> AMP + Thiocarboxy-[sulfur-carrier protein] + [Enzyme]-cysteine + Acceptor (R07461, EC 2.8.1.4). Catalysed by tRNA uracil 4-sulfurtransferase: APS55_07520.
  4-Amino-2-methyl-5-(phosphooxymethyl)pyrimidine => 4-Amino-5-hydroxymethyl-2-methylpyrimidine diphosphate. ATP + 4-Amino-2-methyl-5-(phosphooxymethyl)pyrimidine <=> ADP + 4-Amino-5-hydroxymethyl-2-methylpyrimidine diphosphate (R04509, EC 2.7.4.7). Catalysed by hydroxymethylpyrimidine/phosphomethylpyrimidine kinase: APS55_02430, APS55_04190.
  4-Amino-5-hydroxymethyl-2-methylpyrimidine diphosphate + 2-(2-Carboxy-4-methylthiazol-5-yl)ethyl phosphate => Thiamin monophosphate. 4-Amino-5-hydroxymethyl-2-methylpyrimidine diphosphate + 2-(2-Carboxy-4-methylthiazol-5-yl)ethyl phosphate <=> Thiamin monophosphate + Diphosphate + CO2 (R10712, EC 2.5.1.3). Catalysed by thiamine-phosphate pyrophosphorylase: APS55_02435.
  Nicotinate D-ribonucleotide => Deamino-NAD+. ATP + Nicotinate D-ribonucleotide <=> Diphosphate + Deamino-NAD+ (R03005, EC 2.7.7.18). Catalysed by nicotinate-nucleotide adenylyltransferase: nadD (APS55_06900).
  Deamino-NAD+ => NAD+. ATP + Deamino-NAD+ + Ammonia <=> AMP + Diphosphate + NAD+ (R00189, EC 6.3.1.5). Catalysed by NAD+ synthase: APS55_01110.
  Dihydropteroate => Dihydrofolate. ATP + Dihydropteroate + L-Glutamate <=> ADP + Orthophosphate + Dihydrofolate (R02237, EC 6.3.2.12, 6.3.2.17). Catalysed by dihydrofolate synthase / folylpolyglutamate synthase: APS55_07505.
  Dihydrofolate <=> Tetrahydrofolate. Tetrahydrofolate + NAD+ <=> Dihydrofolate + NADH + H+ (R00936, EC 1.5.1.3). Catalysed by dihydrofolate reductase: APS55_06235.
  Dihydrofolate <=> Tetrahydrofolate. Tetrahydrofolate + NADP+ <=> Dihydrofolate + NADPH + H+ (R00939, EC 1.5.1.3). Catalysed by dihydrofolate reductase: APS55_06235.
  D-Glucose 1-phosphate => UDP-glucose. UTP + D-Glucose 1-phosphate <=> Diphosphate + UDP-glucose (R00289, EC 2.7.7.9). Catalysed by UTP--glucose-1-phosphate uridylyltransferase: APS55_00790.
  2-Dehydropantoate => (R)-Pantoate. (R)-Pantoate + NADP+ <=> 2-Dehydropantoate + NADPH + H+ (R02472, EC 1.1.1.169). Catalysed by 2-dehydropantoate 2-reductase: APS55_06795.
  Thiamine => Thiamin diphosphate. ATP + Thiamine <=> AMP + Thiamin diphosphate (R00619, EC 2.7.6.2). Catalysed by thiamine pyrophosphokinase: APS55_06530.
  Phylloquinone => Phylloquinol. Phylloquinone + NADH + H+ <=> Phylloquinol + NAD+ (R03816, EC 1.6.5.2). Catalysed by NAD(P)H dehydrogenase (quinone): APS55_03485.
  4-Methyl-5-(2-phosphooxyethyl)thiazole + 4-Amino-5-hydroxymethyl-2-methylpyrimidine diphosphate => Thiamin monophosphate. 4-Amino-5-hydroxymethyl-2-methylpyrimidine diphosphate + 4-Methyl-5-(2-phosphooxyethyl)thiazole <=> Diphosphate + Thiamin monophosphate (R03223, EC 2.5.1.3). Catalysed by thiamine-phosphate pyrophosphorylase: APS55_02435.
  Menaquinone => Menaquinol. Menaquinone + H+ + NADH <=> Menaquinol + NAD+ (R02964, EC 1.6.5.2). Catalysed by NAD(P)H dehydrogenase (quinone): APS55_03485.
  NAD+ => NADP+. ATP + NAD+ <=> ADP + NADP+ (R00104, EC 2.7.1.23). Catalysed by NAD+ kinase: APS55_05455.
  Dihydrofolate <=> Folate. Dihydrofolate + NAD+ <=> Folate + NADH + H+ (R02235, EC 1.5.1.3). Catalysed by dihydrofolate reductase: APS55_06235.
  Folate => Tetrahydrofolate. Tetrahydrofolate + 2 NAD+ <=> Folate + 2 NADH + 2 H+ (R00937, EC 1.5.1.3). Catalysed by dihydrofolate reductase: APS55_06235.
  Tetrahydrofolate <=> THF-L-glutamate. ATP + Tetrahydrofolate + L-Glutamate <=> ADP + Orthophosphate + THF-L-glutamate (R00942, EC 6.3.2.17). Catalysed by dihydrofolate synthase / folylpolyglutamate synthase: APS55_07505.
  Folate => Tetrahydrofolate. Tetrahydrofolate + 2 NADP+ <=> Folate + 2 NADPH + 2 H+ (R00940, EC 1.5.1.3). Catalysed by dihydrofolate reductase: APS55_06235.
  Dihydrofolate <=> Folate. Dihydrofolate + NADP+ <=> Folate + NADPH + H+ (R02236, EC 1.5.1.3). Catalysed by dihydrofolate reductase: APS55_06235.
  Thiamine => 5-(2-Hydroxyethyl)-4-methylthiazole + 4-Amino-5-hydroxymethyl-2-methylpyrimidine. Thiamine + H2O <=> 4-Amino-5-hydroxymethyl-2-methylpyrimidine + 5-(2-Hydroxyethyl)-4-methylthiazole + H+ (R02133, EC 3.5.99.2). Catalysed by thiaminase (transcriptional activator TenA): APS55_02425.
  4-Amino-5-hydroxymethyl-2-methylpyrimidine => 4-Amino-2-methyl-5-(phosphooxymethyl)pyrimidine. ATP + 4-Amino-5-hydroxymethyl-2-methylpyrimidine <=> ADP + 4-Amino-2-methyl-5-(phosphooxymethyl)pyrimidine (R03471, EC 2.7.1.49). Catalysed by hydroxymethylpyrimidine/phosphomethylpyrimidine kinase: APS55_02430, APS55_04190.
  5-(2-Hydroxyethyl)-4-methylthiazole => 4-Methyl-5-(2-phosphooxyethyl)thiazole. ATP + 5-(2-Hydroxyethyl)-4-methylthiazole <=> ADP + 4-Methyl-5-(2-phosphooxyethyl)thiazole (R04448, EC 2.7.1.50). Catalysed by hydroxyethylthiazole kinase: APS55_02440.
  L-Methionine => S-Adenosyl-L-methionine. Orthophosphate + Diphosphate + S-Adenosyl-L-methionine <=> ATP + L-Methionine + H2O (R00177, EC 2.5.1.6). Catalysed by S-adenosylmethionine synthetase: APS55_07145.
  Nicotinate => Nicotinate D-ribonucleotide. Nicotinate D-ribonucleotide + Diphosphate + ADP + Orthophosphate <=> Nicotinate + 5-Phospho-alpha-D-ribose 1-diphosphate + ATP + H2O + H+ (R01724, EC 6.3.4.21). Catalysed by nicotinate phosphoribosyltransferase: APS55_01115.
  L-Cysteine => [Enzyme]-S-sulfanylcysteine. [Enzyme]-cysteine + L-Cysteine <=> [Enzyme]-S-sulfanylcysteine + L-Alanine (R07460, EC 2.8.1.7). Catalysed by cysteine desulfurase: APS55_05570, APS55_07525.
  7,8-Dihydrobiopterin => Tetrahydrobiopterin. Tetrahydrobiopterin + NADP+ <=> 7,8-Dihydrobiopterin + NADPH + H+ (R11765, EC 1.5.1.3). Catalysed by dihydrofolate reductase: APS55_06235.
  THF-polyglutamate <=> THF-polyglutamate. ATP + THF-polyglutamate(n) + L-Glutamate <=> ADP + Orthophosphate + THF-polyglutamate(n+1) (R04241, EC 6.3.2.17). Catalysed by dihydrofolate synthase / folylpolyglutamate synthase: APS55_07505.

[Modules complete in this genome]
  C1-unit interconversion, prokaryotes (M00140)
  Coenzyme A biosynthesis, pantothenate => CoA (M00120)
